A KEGG organism pathway
Organism: Klebsiella pneumoniae 34618 (Prokaryotes > Bacteria > Enterobacteria > Klebsiella) (part 9 of 11)
The steps and any description are KEGG's general ones. This genome's genes are matched to them by orthology.

Further reactions
  Thiamin diphosphate <=> Thiamin triphosphate. Thiamin diphosphate + ADP <=> Thiamin triphosphate + AMP (R11319, EC 2.7.4.3). Catalysed by adenylate kinase: adk.
  Inositol 1-phosphate <=> myo-Inositol. Inositol 1-phosphate + H2O <=> myo-Inositol + Orthophosphate (R01185, EC 3.1.3.25). Catalysed by myo-inositol-1(or 4)-monophosphatase: LI86_06720, LI86_18955, LI86_24960.
  myo-Inositol <=> 2,4,6/3,5-Pentahydroxycyclohexanone. myo-Inositol + NAD+ <=> 2,4,6/3,5-Pentahydroxycyclohexanone + NADH + H+ (R01183, EC 1.1.1.18). Catalysed by myo-inositol 2-dehydrogenase / D-chiro-inositol 1-dehydrogenase: LI86_19690, LI86_23715.
  2,4,6/3,5-Pentahydroxycyclohexanone <=> 3D-3,5/4-Trihydroxycyclohexane-1,2-dione. 2,4,6/3,5-Pentahydroxycyclohexanone <=> 3D-3,5/4-Trihydroxycyclohexane-1,2-dione + H2O (R02782, EC 4.2.1.44). Catalysed by inosose dehydratase: LI86_12440, LI86_19705, LI86_23705.
  3D-3,5/4-Trihydroxycyclohexane-1,2-dione <=> 5-Deoxy-D-glucuronate. 3D-3,5/4-Trihydroxycyclohexane-1,2-dione + H2O <=> 5-Deoxy-D-glucuronate (R08603, EC 3.7.1.22). Catalysed by 3D-(3,5/4)-trihydroxycyclohexane-1,2-dione acylhydrolase (decyclizing): LI86_23720.
  5-Deoxy-D-glucuronate <=> 2-Deoxy-5-keto-D-gluconic acid (R08503, EC 5.3.1.30). Catalysed by 5-deoxy-glucuronate isomerase: LI86_23750.
  Menaquinone <=> Menaquinol. Menaquinone + H+ + NADH <=> Menaquinol + NAD+ (R02964, EC 1.6.5.2). Catalysed by NAD(P)H dehydrogenase (quinone): LI86_23335; NAD(P)H dehydrogenase (quinone): LI86_16930; NAD(P)H dehydrogenase (quinone): LI86_24120.
  4-Hydroxybenzoate <=> 4-Hydroxybenzaldehyde. 4-Hydroxybenzaldehyde + NAD+ + H2O <=> 4-Hydroxybenzoate + NADH + H+ (R01293, EC 1.2.1.28). Catalysed by benzaldehyde dehydrogenase (NAD): LI86_11795.
  4-Hydroxybenzoate <=> 3,4-Dihydroxybenzoate. 4-Hydroxybenzoate + Oxygen + NADPH + H+ <=> 3,4-Dihydroxybenzoate + NADP+ + H2O (R01298, EC 1.14.13.2). Catalysed by p-hydroxybenzoate 3-monooxygenase: LI86_22990.
  2-Polyprenyl-6-methoxyphenol <=> 2-Polyprenyl-6-methoxy-1,4-benzoquinone. 2-Polyprenyl-6-methoxyphenol + Oxygen <=> 2-Polyprenyl-6-methoxy-1,4-benzoquinone + H2O (R08773, EC 1.14.13.-). Catalysed by 2-octaprenyl-6-methoxyphenol hydroxylase: LI86_04390.
  2-Polyprenyl-6-methoxy-1,4-benzoquinone <=> 2-Polyprenyl-3-methyl-6-methoxy-1,4-benzoquinone. 2-Polyprenyl-6-methoxy-1,4-benzoquinone + S-Adenosyl-L-methionine <=> 2-Polyprenyl-3-methyl-6-methoxy-1,4-benzoquinone + S-Adenosyl-L-homocysteine (R08774). Catalysed by demethylmenaquinone methyltransferase / 2-methoxy-6-polyprenyl-1,4-benzoquinol methylase: ubiE.
  2-Polyprenyl-3-methyl-6-methoxy-1,4-benzoquinone <=> 2-Polyprenyl-3-methyl-5-hydroxy-6-methoxy-1,4-benzoquinone. 2-Polyprenyl-3-methyl-6-methoxy-1,4-benzoquinone + Reduced acceptor + Oxygen <=> 2-Polyprenyl-3-methyl-5-hydroxy-6-methoxy-1,4-benzoquinone + Acceptor + H2O (R08775, EC 1.14.13.-). Catalysed by 3-demethoxyubiquinol 3-hydroxylase: ubiF.
  Links Ubiquinol and Ubiquinone. 2 Ubiquinol + Oxygen + 4 H+ <=> 2 Ubiquinone + 2 H2O + 4 H+ (R11325, EC 7.1.1.7). Catalysed by cytochrome bd ubiquinol oxidase subunit I: LI86_11735, LI86_16315, LI86_18385; cytochrome bd ubiquinol oxidase subunit II: LI86_11730, LI86_16310, LI86_18380.
  Links Ubiquinol and Ubiquinone. 2 Ubiquinol + Oxygen + 8 H+ <=> 2 Ubiquinone + 2 H2O + 8 H+ (R11335, EC 7.1.1.3). Catalysed by cytochrome o ubiquinol oxidase subunit II: LI86_20635; cytochrome o ubiquinol oxidase subunit I: LI86_20640.
  L-Homocysteine <=> L-Methionine. S-Methyl-L-methionine + L-Homocysteine <=> 2 L-Methionine (R11063, EC 2.1.1.10). Catalysed by homocysteine S-methyltransferase: LI86_21065.
  meso-2,6-Diaminoheptanedioate <=> UDP-N-acetylmuramoyl-L-alanyl-gamma-D-glutamyl-meso-2,6-diaminopimelate. ATP + UDP-N-acetylmuramoyl-L-alanyl-D-glutamate + meso-2,6-Diaminoheptanedioate <=> ADP + Orthophosphate + UDP-N-acetylmuramoyl-L-alanyl-gamma-D-glutamyl-meso-2,6-diaminopimelate (R02788, EC 6.3.2.13). Catalysed by UDP-N-acetylmuramoyl-L-alanyl-D-glutamate--2,6-diaminopimelate ligase: murE (LI86_22295).
  UDP-N-acetylmuramoyl-L-alanyl-gamma-D-glutamyl-meso-2,6-diaminopimelate <=> UDP-N-acetylmuramoyl-L-alanyl-D-glutamyl-6-carboxy-L-lysyl-D-alanyl-D-alanine. ATP + UDP-N-acetylmuramoyl-L-alanyl-gamma-D-glutamyl-meso-2,6-diaminopimelate + D-Alanyl-D-alanine <=> ADP + Orthophosphate + UDP-N-acetylmuramoyl-L-alanyl-D-glutamyl-6-carboxy-L-lysyl-D-alanyl-D-alanine (R04617, EC 6.3.2.10). Catalysed by UDP-N-acetylmuramoyl-tripeptide--D-alanyl-D-alanine ligase: murF (LI86_22290).
  UDP-N-acetylmuramoyl-L-alanyl-D-glutamyl-6-carboxy-L-lysyl-D-alanyl-D-alanine <=> Undecaprenyl-diphospho-N-acetylmuramoyl-L-alanyl-D-glutamyl-meso-2,6-diaminopimeloyl-D-alanyl-D-alanine. UDP-N-acetylmuramoyl-L-alanyl-D-glutamyl-6-carboxy-L-lysyl-D-alanyl-D-alanine + di-trans,poly-cis-Undecaprenyl phosphate <=> UMP + Undecaprenyl-diphospho-N-acetylmuramoyl-L-alanyl-D-glutamyl-meso-2,6-diaminopimeloyl-D-alanyl-D-alanine (R05630, EC 2.7.8.13). Catalysed by phospho-N-acetylmuramoyl-pentapeptide-transferase: mraY (LI86_22285).
  Undecaprenyl-diphospho-N-acetylmuramoyl-L-alanyl-D-glutamyl-meso-2,6-diaminopimeloyl-D-alanyl-D-alanine <=> Undecaprenyl-diphospho-N-acetylmuramoyl-(N-acetylglucosamine)-L-alanyl-D-glutamyl-meso-2,6-diaminopimeloyl-D-alanyl-D-alanine. Undecaprenyl-diphospho-N-acetylmuramoyl-L-alanyl-D-glutamyl-meso-2,6-diaminopimeloyl-D-alanyl-D-alanine + UDP-N-acetyl-alpha-D-glucosamine <=> Undecaprenyl-diphospho-N-acetylmuramoyl-(N-acetylglucosamine)-L-alanyl-D-glutamyl-meso-2,6-diaminopimeloyl-D-alanyl-D-alanine + UDP (R05032, EC 2.4.1.227). Catalysed by UDP-N-acetylglucosamine--N-acetylmuramyl-(pentapeptide) pyrophosphoryl-undecaprenol N-acetylglucosamine transferase: murG (LI86_22270).
  UDP-glucose <=> D-Glucose 1-phosphate. UDP-glucose + H2O <=> UMP + D-Glucose 1-phosphate (R00287, EC 3.6.1.9). Catalysed by nucleoside triphosphate diphosphatase: mazG.
  Sucrose <=> D-Glucose + D-Fructose. Sucrose + H2O <=> D-Fructose + D-Glucose (R00801, EC 3.2.1.20, 3.2.1.26). Catalysed by alpha-glucosidase: LI86_17805, LI86_20895; beta-fructofuranosidase: LI86_04820, LI86_19650.
  alpha,alpha-Trehalose <=> D-Glucose. alpha,alpha-Trehalose + H2O <=> 2 D-Glucose (R00010, EC 3.2.1.28). Catalysed by alpha,alpha-trehalase: treF (LI86_01260), treA (LI86_09775).
  UDP-glucose <=> alpha,alpha'-Trehalose 6-phosphate. UDP-glucose + alpha-D-Glucose 6-phosphate <=> UDP + alpha,alpha'-Trehalose 6-phosphate (R02737, EC 2.4.1.15). Catalysed by trehalose 6-phosphate synthase: LI86_09295.
  alpha,alpha'-Trehalose 6-phosphate <=> D-Glucose. H2O + alpha,alpha'-Trehalose 6-phosphate <=> D-Glucose + D-Glucose 6-phosphate (R00837, EC 3.2.1.122, 3.2.1.93). Catalysed by trehalose-6-phosphate hydrolase: LI86_23880; maltose-6'-phosphate glucosidase: LI86_00105, LI86_13070.
  alpha,alpha'-Trehalose 6-phosphate <=> alpha,alpha-Trehalose. alpha,alpha'-Trehalose 6-phosphate + H2O <=> alpha,alpha-Trehalose + Orthophosphate (R02778, EC 3.1.3.12). Catalysed by trehalose 6-phosphate phosphatase: LI86_09290.
  UDP-glucose <=> Cellulose. UDP-glucose + Cellulose <=> UDP + Cellulose (R02889, EC 2.4.1.12). Catalysed by cellulose synthase (UDP-forming): bcsA (LI86_01180).
  Cellobiose <=> D-Glucose. Cellobiose + H2O <=> 2 D-Glucose (R00306, EC 3.2.1.21). Catalysed by beta-glucosidase: LI86_08250.
  Cellodextrin <=> Cellobiose. Cellodextrin + (n-2) H2O <=> (n-2) D-Glucose + Cellobiose (R02887, EC 3.2.1.21). Catalysed by beta-glucosidase: LI86_08250.
  beta-D-Glucoside <=> D-Glucose. beta-D-Glucoside + H2O <=> D-Glucose + ROH (R03527, EC 3.2.1.21). Catalysed by beta-glucosidase: LI86_08250.
  D-Glucarate <=> 5-Dehydro-4-deoxy-D-glucarate. D-Glucarate <=> 5-Dehydro-4-deoxy-D-glucarate + H2O (R02752, EC 4.2.1.40). Catalysed by glucarate dehydratase: gudD (LI86_05435).
  5-Dehydro-4-deoxy-D-glucarate <=> 2-Hydroxy-3-oxopropanoate. 5-Dehydro-4-deoxy-D-glucarate <=> Pyruvate + 2-Hydroxy-3-oxopropanoate (R02754, EC 4.1.2.20). Catalysed by 2-dehydro-3-deoxyglucarate aldolase: LI86_03050.
  D-Glucarate <=> 2-Dehydro-3-deoxy-D-glucarate. D-Glucarate <=> 2-Dehydro-3-deoxy-D-glucarate + H2O (R08056, EC 4.2.1.40). Catalysed by glucarate dehydratase: gudD.
  L-Gulonate <=> D-Fructuronate. L-Gulonate + NAD+ <=> D-Fructuronate + NADH + H+ (R10848, EC 1.1.1.380). Catalysed by L-gulonate 5-dehydrogenase: LI86_02610.
  3-Dehydro-L-gulonate <=> 3-Dehydro-L-gulonate 6-phosphate. 3-Dehydro-L-gulonate + ATP <=> 3-Dehydro-L-gulonate 6-phosphate + ADP (R07127, EC 2.7.1.53). Catalysed by L-xylulokinase: LI86_21355.
  L-Xylulose <=> L-Xylulose 5-phosphate. ATP + L-Xylulose <=> ADP + L-Xylulose 5-phosphate (R01901, EC 2.7.1.53). Catalysed by L-xylulokinase: LI86_21355.
  L-Xylulose <=> L-Xylulose 1-phosphate. ATP + L-Xylulose <=> ADP + L-Xylulose 1-phosphate (R01902, EC 2.7.1.5). Catalysed by rhamnulokinase: LI86_26225.
  L-Xylulose 1-phosphate <=> Glycolaldehyde. L-Xylulose 1-phosphate <=> Glycerone phosphate + Glycolaldehyde (R01785, EC 4.1.2.19). Catalysed by rhamnulose-1-phosphate aldolase: LI86_26235.
  L-Arabinose <=> L-Ribulose (R01761, EC 5.3.1.4). Catalysed by L-arabinose isomerase: LI86_22450.
  O-Succinyl-L-homoserine <=> 2-Oxobutanoate. O-Succinyl-L-homoserine + H2O <=> 2-Oxobutanoate + Succinate + Ammonia (R00999, EC 2.5.1.48). Catalysed by cystathionine gamma-synthase: LI86_26120.
  O-Succinyl-L-homoserine <=> L-Homocysteine. O-Succinyl-L-homoserine + Hydrogen sulfide <=> L-Homocysteine + Succinate (R01288, EC 2.5.1.48). Catalysed by cystathionine gamma-synthase: LI86_26120.
  Toluate <=> cis-1,2-Dihydroxy-4-methylcyclohexa-3,5-diene-1-carboxylate. Toluate + Oxygen + NADPH + H+ <=> cis-1,2-Dihydroxy-4-methylcyclohexa-3,5-diene-1-carboxylate + NADP+ (R05291, EC 1.14.12.-). Catalysed by benzoate/toluate 1,2-dioxygenase subunit alpha: LI86_12035; benzoate/toluate 1,2-dioxygenase subunit beta: LI86_12040; benzoate/toluate 1,2-dioxygenase reductase component: LI86_12045.
  cis-1,2-Dihydroxy-4-methylcyclohexa-3,5-diene-1-carboxylate <=> 4-Methylcatechol. cis-1,2-Dihydroxy-4-methylcyclohexa-3,5-diene-1-carboxylate + NADP+ <=> 4-Methylcatechol + CO2 + NADPH + H+ (R05293, EC 1.3.1.67). Catalysed by dihydroxycyclohexadiene carboxylate dehydrogenase: benD.
  Indolepyruvate <=> Indole-3-acetaldehyde. Indolepyruvate <=> Indole-3-acetaldehyde + CO2 (R01974, EC 4.1.1.74). Catalysed by indolepyruvate decarboxylase: LI86_07355.
  Phenylacetyl-CoA <=> Phenylacetic acid. Phenylacetyl-CoA + H2O <=> Phenylacetic acid + CoA (R09840, EC 3.1.2.-). Catalysed by acyl-CoA thioesterase: LI86_14240.
  3-Oxoadipyl-CoA <=> 3-Oxoadipate. Succinyl-CoA + 3-Oxoadipate <=> Succinate + 3-Oxoadipyl-CoA (R02990, EC 2.8.3.6). Catalysed by 3-oxoadipate CoA-transferase, alpha subunit: LI86_13905; 3-oxoadipate CoA-transferase, beta subunit: LI86_13900.
  3,4-Dihydroxyphenylacetaldehyde <=> 3,4-Dihydroxyphenylacetate. 3,4-Dihydroxyphenylacetaldehyde + NAD+ + H2O <=> 3,4-Dihydroxyphenylacetate + NADH + H+ (R03300, EC 1.2.1.39). Catalysed by phenylacetaldehyde dehydrogenase: LI86_14305, LI86_19500.
  3-Hydroxyanthranilate <=> Cinnavalininate. 2 3-Hydroxyanthranilate + 4 Oxygen <=> Cinnavalininate + 2 Superoxide + 2 Hydrogen peroxide + 2 H+ (R02670, EC 1.11.1.21, 1.11.1.6). Catalysed by catalase: katE (LI86_15825); catalase-peroxidase: LI86_12305.
  Nicotinate D-ribonucleotide <=> Nicotinate. Nicotinate D-ribonucleotide + Diphosphate + ADP + Orthophosphate <=> Nicotinate + 5-Phospho-alpha-D-ribose 1-diphosphate + ATP + H2O + H+ (R01724, EC 6.3.4.21). Catalysed by nicotinate phosphoribosyltransferase: LI86_17220.
  Nicotinate <=> Nicotinamide. Nicotinamide + H2O <=> Nicotinate + Ammonia (R01268, EC 3.5.1.19). Catalysed by nicotinamidase/pyrazinamidase: LI86_16020.
  Nicotinate D-ribonucleotide <=> Deamino-NAD+. Deamino-NAD+ + H2O <=> AMP + Nicotinate D-ribonucleotide (R03004, EC 3.6.1.22, 3.6.1.9). Catalysed by NAD+ diphosphatase: nudC (LI86_25370); nucleoside triphosphate diphosphatase: mazG.
  Nicotinate D-ribonucleotide <=> Nicotinate D-ribonucleoside. Nicotinate D-ribonucleotide + H2O <=> Nicotinate D-ribonucleoside + Orthophosphate (R03346, EC 3.1.3.5). Catalysed by 5'-nucleotidase: LI86_18610; 5'/3'-nucleotidase: surE; 5'-nucleotidase / UDP-sugar diphosphatase: ushA.
  Nicotinate D-ribonucleoside <=> Nicotinate. Nicotinate D-ribonucleoside + Orthophosphate <=> Nicotinate + alpha-D-Ribose 1-phosphate + H+ (R02295, EC 2.4.2.1). Catalysed by purine-nucleoside phosphorylase: deoD.
  NAD+ <=> NADP+. ATP + NAD+ <=> ADP + NADP+ (R00104, EC 2.7.1.23). Catalysed by NAD+ kinase: ppnK (LI86_06340).
  NAD+ <=> NADP+. NADPH + NAD+ <=> NADP+ + NADH (R00112, EC 1.6.1.1). Catalysed by NAD(P) transhydrogenase: LI86_26030.
  NAD+ <=> Nicotinamide. NAD+ + Histone N6-acetyl-L-lysine + H2O <=> Nicotinamide + Histone-L-lysine + O-Acetyl-ADP-ribose + H+ (R10633, EC 2.3.1.286). Catalysed by NAD-dependent protein deacetylase/lipoamidase: LI86_16470.
  NAD+ <=> Nicotinamide. NAD+ + Protein N6-acetyl-L-lysine + H2O <=> Nicotinamide + Protein lysine + O-Acetyl-ADP-ribose + H+ (R10634, EC 2.3.1.286). Catalysed by NAD-dependent protein deacetylase/lipoamidase: LI86_16470.
  NAD+ <=> NADP+. NADPH + NAD+ + H+ <=> NADP+ + NADH + H+ (R13176, EC 7.1.1.1). Catalysed by proton-translocating NAD(P)+ transhydrogenase subunit alpha: pntA (LI86_13970); proton-translocating NAD(P)+ transhydrogenase subunit beta: pntB (LI86_13965).
  dGDP <=> dGTP. dGTP + Pyruvate <=> dGDP + Phosphoenolpyruvate (R01858, EC 2.7.1.40). Catalysed by pyruvate kinase: LI86_09410, LI86_10705.
  dGDP <=> dGMP. ATP + dGMP <=> ADP + dGDP (R02090, EC 2.7.4.8). Catalysed by guanylate kinase: gmk.
  dCDP <=> dCMP. ATP + dCMP <=> ADP + dCDP (R01665, EC 2.7.4.25). Catalysed by CMP/dCMP kinase: cmk.
  L-Galactonate <=> D-Tagaturonate. L-Galactonate + NAD+ <=> D-Tagaturonate + NADH + H+ (R12146, EC 1.1.1.414). Catalysed by L-galactonate 5-dehydrogenase: LI86_23075.
  L-Alanine <=> D-Alanine (R00401, EC 5.1.1.1). Catalysed by alanine racemase: LI86_09750, alr (LI86_25040).
  (1R,6S)-1,6-Dihydroxycyclohexa-2,4-diene-1-carboxylate <=> Benzoate. Benzoate + NADPH + H+ + Oxygen <=> (1R,6S)-1,6-Dihydroxycyclohexa-2,4-diene-1-carboxylate + NADP+ (R05622, EC 1.14.12.10). Catalysed by benzoate/toluate 1,2-dioxygenase subunit alpha: LI86_12035; benzoate/toluate 1,2-dioxygenase subunit beta: LI86_12040; benzoate/toluate 1,2-dioxygenase reductase component: LI86_12045.
  Formate <=> CO2. Formate + NAD+ <=> H+ + CO2 + NADH (R00519, EC 1.17.1.9). Catalysed by formate dehydrogenase major subunit: LI86_26345, LI86_26350; formate dehydrogenase iron-sulfur subunit: LI86_26355; formate dehydrogenase subunit gamma: LI86_26360.
  4-Guanidinobutanoate <=> 4-Aminobutanoate. 4-Guanidinobutanoate + H2O <=> 4-Aminobutanoate + Urea (R01990, EC 3.5.3.7). Catalysed by guanidinobutyrase: LI86_06265.
  L-Arginine <=> D-Arginine (R00567, EC 5.1.1.10). Catalysed by amino-acid racemase: LI86_04855.
  Indole <=> L-Tryptophan. L-Serine + Indole <=> L-Tryptophan + H2O (R00674, EC 4.2.1.20). Catalysed by tryptophan synthase alpha chain: LI86_15710; tryptophan synthase beta chain: LI86_15705.
  3-Dehydroshikimate <=> Shikimate. Shikimate + PQQ <=> 3-Dehydroshikimate + PQQH2 (R02415, EC 1.1.5.8). Catalysed by quinate dehydrogenase (quinone): LI86_11620.
  Pyridoxal phosphate <=> Pyridoxamine phosphate. Pyridoxamine phosphate + H2O + Oxygen <=> Pyridoxal phosphate + Ammonia + Hydrogen peroxide (R00277, EC 1.4.3.5). Catalysed by pyridoxamine 5'-phosphate oxidase: LI86_11495.
  Pyridoxamine phosphate <=> Pyridoxamine. ATP + Pyridoxamine <=> ADP + Pyridoxamine phosphate (R02493, EC 2.7.1.35). Catalysed by pyridoxine kinase: pdxK, LI86_11505.
  D-Glucono-1,5-lactone <=> D-Glucose. D-Glucose + Ubiquinone <=> D-Glucono-1,5-lactone + Ubiquinol (R06620, EC 1.1.5.2). Catalysed by quinoprotein glucose dehydrogenase: LI86_22050.
  D-Gluconic acid <=> 6-Phospho-D-gluconate. ATP + D-Gluconic acid <=> ADP + 6-Phospho-D-gluconate (R01737, EC 2.7.1.12). Catalysed by gluconokinase: gntK (LI86_01605).
  2-Dehydro-3-deoxy-D-gluconate <=> (4S)-4,6-Dihydroxy-2,5-dioxohexanoate. 2-Dehydro-3-deoxy-D-gluconate + NAD+ <=> (4S)-4,6-Dihydroxy-2,5-dioxohexanoate + NADH + H+ (R01542, EC 1.1.1.127). Catalysed by 2-dehydro-3-deoxy-D-gluconate 5-dehydrogenase: LI86_04795.
  O-Phospho-L-serine <=> L-Cysteine. O-Phospho-L-serine + Hydrogen sulfide <=> L-Cysteine + Orthophosphate (R07274, EC 2.5.1.47). Catalysed by cysteine synthase: LI86_07245, LI86_20560.
  Thiamine <=> 5-(2-Hydroxyethyl)-4-methylthiazole + 4-Amino-5-hydroxymethyl-2-methylpyrimidine. Thiamine + H2O <=> 4-Amino-5-hydroxymethyl-2-methylpyrimidine + 5-(2-Hydroxyethyl)-4-methylthiazole + H+ (R02133, EC 3.5.99.2). Catalysed by thiaminase (transcriptional activator TenA): LI86_12420, LI86_12845.
  Thiamine <=> Thiamin monophosphate. ATP + Thiamine <=> ADP + Thiamin monophosphate (R02134, EC 2.7.1.89). Catalysed by thiamine kinase: thiK (LI86_16555).
  4-Amino-5-aminomethyl-2-methylpyrimidine <=> 4-Amino-5-hydroxymethyl-2-methylpyrimidine. 4-Amino-5-aminomethyl-2-methylpyrimidine + H2O <=> 4-Amino-5-hydroxymethyl-2-methylpyrimidine + Ammonia (R09993, EC 3.5.99.2). Catalysed by thiaminase (transcriptional activator TenA): LI86_12420, LI86_12845.
  Thymine <=> Thymidine. Thymidine + Orthophosphate <=> Thymine + 2-Deoxy-D-ribose 1-phosphate (R01570, EC 2.4.2.2, 2.4.2.4). Catalysed by thymidine phosphorylase: LI86_22870; purine/pyrimidine-nucleoside phosphorylase: LI86_20940.
  Thymidine <=> dTMP. ATP + Thymidine <=> ADP + dTMP (R01567, EC 2.7.1.21). Catalysed by thymidine kinase: LI86_10330.
  dTTP <=> dTMP. dTTP + H2O <=> dTMP + Diphosphate (R11323, EC 3.6.1.9, 3.6.1.-). Catalysed by nucleoside triphosphate diphosphatase: mazG; nucleoside triphosphate pyrophosphatase: LI86_02480.
  dTMP <=> Thymine. dTMP + H2O <=> Thymine + 2-Deoxy-D-ribose 1-phosphate (R12956, EC 3.2.2.10). Catalysed by pyrimidine/purine-5'-nucleotide nucleosidase: LI86_05395.
  Thymidine <=> dTMP. dTMP + H2O <=> Thymidine + Orthophosphate (R01569, EC 3.1.3.5, 3.1.3.89, 3.1.3.-). Catalysed by 5'-nucleotidase: LI86_18610; 5'/3'-nucleotidase: surE; 5'-deoxynucleotidase: LI86_07665; pyrimidine 5'-nucleotidase: LI86_22910; 5'-nucleotidase / UDP-sugar diphosphatase: ushA.
  7,8-Diaminononanoate <=> 8-Amino-7-(carboxyamino)nonanoate. 7,8-Diaminononanoate + CO2 <=> 8-Amino-7-(carboxyamino)nonanoate (R12933, EC 6.3.3.3). Catalysed by dethiobiotin synthetase: LI86_13715, bioD.
  3-Hydroxypimeloyl-CoA <=> 3-Oxopimeloyl-CoA. 3-Hydroxypimeloyl-CoA + NAD+ <=> 3-Oxopimeloyl-CoA + NADH + H+ (R05305, EC 1.1.1.35). Catalysed by 3-hydroxyacyl-CoA dehydrogenase / enoyl-CoA hydratase / 3-hydroxybutyryl-CoA epimerase: fadJ; 3-hydroxyacyl-CoA dehydrogenase / enoyl-CoA hydratase / 3-hydroxybutyryl-CoA epimerase / enoyl-CoA isomerase: fadB.
  3-Oxopimeloyl-CoA <=> Glutaryl-CoA. 3-Oxopimeloyl-CoA + CoA <=> Glutaryl-CoA + Acetyl-CoA (R05586, EC 2.3.1.16). Catalysed by acetyl-CoA acyltransferase: fadI, fadA.
  Biotin <=> Biotinyl-5'-AMP. ATP + Biotin <=> Diphosphate + Biotinyl-5'-AMP (R01074, EC 6.3.4.15). Catalysed by BirA family transcriptional regulator, biotin operon repressor / biotin---[acetyl-CoA-carboxylase] ligase: LI86_25505.
  Biotinyl-5'-AMP <=> Holo-[carboxylase]. Biotinyl-5'-AMP + Apo-[carboxylase] <=> AMP + Holo-[carboxylase] (R05145, EC 6.3.4.15). Catalysed by BirA family transcriptional regulator, biotin operon repressor / biotin---[acetyl-CoA-carboxylase] ligase: LI86_25505.
  (S)-Allantoin <=> (R)(-)-Allantoin (R03925, EC 5.1.99.3). Catalysed by allantoin racemase: LI86_12470.
  Allantoate <=> (S)-Ureidoglycine. Allantoate + H2O <=> (S)-Ureidoglycine + Ammonia + CO2 (R02423, EC 3.5.3.9). Catalysed by allantoate deiminase: LI86_12650.
  Urea <=> HCO3-. Urea + 2 H2O <=> HCO3- + 2 Ammonia (R13420, EC 3.5.1.5). Catalysed by urease subunit alpha: ureC (LI86_03430); urease subunit beta: ureB (LI86_03435); urease subunit gamma: ureA (LI86_03440).
  HCO3- <=> CO2. HCO3- + H+ <=> CO2 + H2O (R10092, EC 4.2.1.1). Catalysed by carbonic anhydrase: LI86_11275, LI86_22035, LI86_23665.
  (S)-Ureidoglycine <=> Glycine. (S)-Ureidoglycine + Glyoxylate <=> Glycine + Oxalureate (R10908, EC 2.6.1.112). Catalysed by (S)-ureidoglycine---glyoxylate transaminase: LI86_12645.
  Starch <=> Dextrin. Starch <=> Dextrin + Maltose (R02112, EC 3.2.1.1). Catalysed by alpha-amylase: malS (LI86_00895), LI86_09150; maltose alpha-D-glucosyltransferase / alpha-amylase: LI86_12215.
  Maltodextrin <=> Maltose. Maltodextrin + H2O <=> Maltose (R11262, EC 3.2.1.1). Catalysed by alpha-amylase: malS, LI86_09150; maltose alpha-D-glucosyltransferase / alpha-amylase: LI86_12215.
  Maltose <=> D-Glucose. Maltose + H2O <=> 2 D-Glucose (R00028, EC 3.2.1.20). Catalysed by alpha-glucosidase: LI86_17805, LI86_20895.
  Maltose <=> alpha,alpha-Trehalose (R01557, EC 5.4.99.16). Catalysed by maltose alpha-D-glucosyltransferase / alpha-amylase: LI86_12215.
  Maltose <=> D-Glucose. Amylose + n D-Glucose <=> n Maltose (R05196, EC 2.4.1.25). Catalysed by 4-alpha-glucanotransferase: malQ.
  Tetrahydrobiopterin <=> 7,8-Dihydrobiopterin. Tetrahydrobiopterin + NADP+ <=> 7,8-Dihydrobiopterin + NADPH + H+ (R11765, EC 1.5.1.3). Catalysed by dihydrofolate reductase: folA.
  O-Acetyl-L-serine <=> S-Sulfo-L-cysteine. O-Acetyl-L-serine + Thiosulfate <=> S-Sulfo-L-cysteine + Acetate (R03132, EC 2.5.1.144). Catalysed by S-sulfo-L-cysteine synthase (O-acetyl-L-serine-dependent): cysM (LI86_07200).
  Naringenin <=> Naringenin 7-O-beta-D-glucoside. Naringenin 7-O-beta-D-glucoside + H2O <=> Naringenin + beta-D-Glucose (R13081, EC 3.2.1.21). Catalysed by beta-glucosidase: LI86_08250.
  Tyramine <=> 4-Hydroxyphenylacetaldehyde. Tyramine + H2O + Oxygen <=> 4-Hydroxyphenylacetaldehyde + Ammonia + Hydrogen peroxide (R02382, EC 1.4.3.21). Catalysed by primary-amine oxidase: tynA.
  L-2,4-Diaminobutanoate <=> 1,3-Diaminopropane. L-2,4-Diaminobutanoate <=> 1,3-Diaminopropane + CO2 (R07650, EC 4.1.1.86). Catalysed by L-2,4-diaminobutyrate decarboxylase: LI86_12395.
  1,3-Diaminopropane <=> 3-Aminopropanal. 1,3-Diaminopropane + Oxygen + H2O <=> 3-Aminopropanal + Ammonia + Hydrogen peroxide (R03139, EC 1.4.3.21). Catalysed by primary-amine oxidase: tynA.
  (S)-4-Hydroxymandelonitrile <=> Dhurrin. Dhurrin + H2O <=> (S)-4-Hydroxymandelonitrile + beta-D-Glucose (R10035, EC 3.2.1.21). Catalysed by beta-glucosidase: LI86_08250.
  Galactosylceramide <=> Sulfatide. Sulfatide + H2O <=> Galactosylceramide + Sulfate (R04856, EC 3.1.6.1). Catalysed by arylsulfatase: LI86_19545.
  Reduced FMN <=> FMN. Reduced FMN + NADP+ <=> FMN + NADPH + H+ (R05706, EC 1.5.1.38). Catalysed by FMN reductase: LI86_17185.
  Reduced FMN <=> Prenylated FMNH2. Dimethylallyl phosphate + Reduced FMN <=> Prenylated FMNH2 + Orthophosphate (R11225, EC 2.5.1.129). Catalysed by flavin prenyltransferase: LI86_05605, LI86_07560.
  2-Hydroxyhepta-2,4-dienedioate <=> 2,4-Dihydroxyhept-2-enedioate. 2-Hydroxyhepta-2,4-dienedioate + H2O <=> 2,4-Dihydroxyhept-2-enedioate (R06897, EC 4.2.1.-). Catalysed by 2-oxo-hept-3-ene-1,7-dioate hydratase: LI86_23190.
  2-Oxohept-3-enedioate <=> 2,4-Dihydroxyhept-2-enedioate. 2-Oxohept-3-enedioate + H2O <=> 2,4-Dihydroxyhept-2-enedioate (R04132, EC 4.2.1.-). Catalysed by 2-oxo-hept-3-ene-1,7-dioate hydratase: LI86_23190.
  L-Ribulose 5-phosphate <=> L-Ribulose. ATP + L-Ribulose <=> ADP + L-Ribulose 5-phosphate (R02439, EC 2.7.1.16). Catalysed by L-ribulokinase: LI86_22445.
  S-(Hydroxymethyl)glutathione <=> S-Formylglutathione. S-(Hydroxymethyl)glutathione + NAD+ <=> S-Formylglutathione + NADH + H+ (R06983, EC 1.1.1.284). Catalysed by S-(hydroxymethyl)glutathione dehydrogenase / alcohol dehydrogenase: LI86_11615.
  S-Formylglutathione <=> Formate. S-Formylglutathione + H2O <=> Formate + Glutathione (R00527, EC 3.1.2.12). Catalysed by S-formylglutathione hydrolase: LI86_08135.
  Molybdoenzyme molybdenum cofactor <=> Guanylyl molybdenum cofactor. Molybdoenzyme molybdenum cofactor + GTP <=> Guanylyl molybdenum cofactor + Diphosphate (R11581, EC 2.7.7.77). Catalysed by molybdenum cofactor guanylyltransferase: mobA (LI86_26470).
  Ureidoacrylate <=> Aminoacrylate. Ureidoacrylate + H2O <=> Aminoacrylate + Carbamate (R09980, EC 3.5.1.110). Catalysed by ureidoacrylate peracid hydrolase: LI86_16885.
  Dopamine <=> 3,4-Dihydroxyphenylacetaldehyde. Dopamine + H2O + Oxygen <=> 3,4-Dihydroxyphenylacetaldehyde + Ammonia + Hydrogen peroxide (R04300, EC 1.4.3.21). Catalysed by primary-amine oxidase: tynA.
  Dopamine <=> 3-Methoxytyramine. S-Adenosyl-L-methionine + Dopamine <=> S-Adenosyl-L-homocysteine + 3-Methoxytyramine (R04301, EC 2.1.1.6). Catalysed by catechol O-methyltransferase: LI86_14200.
  Homovanillate <=> 3,4-Dihydroxyphenylacetate. S-Adenosyl-L-methionine + 3,4-Dihydroxyphenylacetate <=> S-Adenosyl-L-homocysteine + Homovanillate (R03304, EC 2.1.1.6). Catalysed by catechol O-methyltransferase: LI86_14200.
  5-Oxoproline <=> L-Glutamate. ATP + 5-Oxoproline + 2 H2O <=> ADP + Orthophosphate + L-Glutamate (R00251, EC 3.5.2.9). Catalysed by 5-oxoprolinase (ATP-hydrolysing) subunit A: LI86_18465; 5-oxoprolinase (ATP-hydrolysing) subunit B: LI86_18475; 5-oxoprolinase (ATP-hydrolysing) subunit C: LI86_18470.
  Propanoate <=> Propanoyl-CoA. ATP + Propanoate + CoA <=> AMP + Diphosphate + Propanoyl-CoA (R00925, EC 6.2.1.1). Catalysed by acetyl-CoA synthetase: LI86_24830.
  Propanoate <=> Propanoyl-CoA. Acetyl-CoA + Propanoate <=> Acetate + Propanoyl-CoA (R00928, EC 2.8.3.1). Catalysed by propionate CoA-transferase: LI86_13005.
  Propanoate <=> Propanoyl phosphate. ATP + Propanoate <=> ADP + Propanoyl phosphate (R01353, EC 2.7.2.1, 2.7.2.15). Catalysed by acetate kinase: LI86_07640; propionate kinase: LI86_09835; propionate kinase: LI86_05025.
  D-Tagatose 6-phosphate <=> D-Tagatose 1,6-bisphosphate. D-Tagatose 6-phosphate + ATP <=> D-Tagatose 1,6-bisphosphate + ADP (R03236, EC 2.7.1.11). Catalysed by 6-phosphofructokinase 1: LI86_26175, LI86_26330; 6-phosphofructokinase 2: LI86_10430.
  D-Tagatose 1,6-bisphosphate <=> D-Glyceraldehyde 3-phosphate. D-Tagatose 1,6-bisphosphate <=> Glycerone phosphate + D-Glyceraldehyde 3-phosphate (R01069, EC 4.1.2.40). Catalysed by tagatose 1,6-diphosphate aldolase GatY/KbaY: kbaY (LI86_03015); D-tagatose-1,6-bisphosphate aldolase subunit GatZ/KbaZ: LI86_02995.
  D-Tagatose 6-phosphate <=> D-Tagatose 1,6-bisphosphate. CTP + D-Tagatose 6-phosphate <=> CDP + D-Tagatose 1,6-bisphosphate (R03237, EC 2.7.1.11). Catalysed by 6-phosphofructokinase 1: LI86_26175, LI86_26330; 6-phosphofructokinase 2: LI86_10430.
  D-Tagatose 6-phosphate <=> D-Tagatose 1,6-bisphosphate. UTP + D-Tagatose 6-phosphate <=> UDP + D-Tagatose 1,6-bisphosphate (R03238, EC 2.7.1.11). Catalysed by 6-phosphofructokinase 1: LI86_26175, LI86_26330; 6-phosphofructokinase 2: LI86_10430.
  D-Tagatose 6-phosphate <=> D-Tagatose 1,6-bisphosphate. ITP + D-Tagatose 6-phosphate <=> IDP + D-Tagatose 1,6-bisphosphate (R03239, EC 2.7.1.11). Catalysed by 6-phosphofructokinase 1: LI86_26175, LI86_26330; 6-phosphofructokinase 2: LI86_10430.
  myo-Inositol 4-phosphate <=> myo-Inositol. myo-Inositol 4-phosphate + H2O <=> myo-Inositol + Orthophosphate (R01186, EC 3.1.3.25). Catalysed by myo-inositol-1(or 4)-monophosphatase: LI86_06720, LI86_18955, LI86_24960.
  Glycerone <=> Glycerone phosphate. Phosphoenolpyruvate + Glycerone <=> Pyruvate + Glycerone phosphate (R01012, EC 2.7.1.121). Catalysed by phosphoenolpyruvate---glycerone phosphotransferase subunit DhaK: LI86_03280; phosphoenolpyruvate---glycerone phosphotransferase subunit DhaL: LI86_03275; phosphoenolpyruvate---glycerone phosphotransferase subunit DhaM: LI86_03270.
  Glycerone <=> Glycerol. Glycerol + NAD+ <=> Glycerone + NADH + H+ (R01034, EC 1.1.1.6). Catalysed by glycerol dehydrogenase: gldA (LI86_03290), gldA (LI86_26080).
  4-Aminobutyraldehyde <=> 4-Aminobutanoate. 4-Aminobutyraldehyde + NAD+ + H2O <=> 4-Aminobutanoate + NADH + H+ (R02549, EC 1.2.1.19). Catalysed by aminobutyraldehyde dehydrogenase: LI86_11765.

This pathway is Metabolic pathways - Klebsiella pneumoniae 34618.
KEGG pathway kpnu01100
